One subsystem of Lactobacillus plantarum strain SNU.Lp177 (Tjmoutinho/Lactobacillus), a genome-scale metabolic model of Lactiplantibacillus plantarum: 3 reactions and 4 genes.
The model file names no subsystems; reactions are grouped by the subsystem or pathway that their identifiers have in BiGG, VMH, KEGG or MetaCyc, so a group may be only a fragment of its pathway.

- H2O + H+ + 2-Phenylacetamide <=> NH3 + PACT in the cytosol. 2-phenylacetamide amidohydrolase (EC 3.5.1.4), encoded by 1590_._151_._peg_._1433.
- NAD + CoA + Acetaldehyde <=> NADH + Acetyl-CoA + H+ in the cytosol. acetaldehyde:NAD+ oxidoreductase (CoA-acetylating) (EC 1.2.1.10), encoded by 1590_._151_._peg_._1239 or 1590_._151_._peg_._849.
- 2-Oxoglutarate + L-Phenylalanine <=> L-Glutamate + Phenylpyruvate in the cytosol. L-Phenylalanine:2-oxoglutarate aminotransferase (EC 2.6.1.1, 2.6.1.5, 2.6.1.57), encoded by 1590_._151_._peg_._1553.

Subsystem: Phenylalanine metabolism